A KEGG organism pathway
Organism: Sphingobacterium sp. 21 (Prokaryotes > Bacteria > Bacteroidota > Sphingobacterium) (part 2 of 7)
Genes are placed on KEGG's reference pathway by orthology. The organism may not use every step.

## Reaction sequence 8
Step 4: 5-(5-Phospho-D-ribosylaminoformimino)-1-(5-phosphoribosyl)-imidazole-4-carboxamide <=> N-(5'-Phospho-D-1'-ribulosylformimino)-5-amino-1-(5''-phospho-D-ribosyl)-4-imidazolecarboxamide (R04640, EC 5.3.1.16). Catalysed by phosphoribosylformimino-5-aminoimidazole carboxamide ribotide isomerase: Sph21_5147.
Step 5: N-(5'-Phospho-D-1'-ribulosylformimino)-5-amino-1-(5''-phospho-D-ribosyl)-4-imidazolecarboxamide <=> D-erythro-1-(Imidazol-4-yl)glycerol 3-phosphate. N-(5'-Phospho-D-1'-ribulosylformimino)-5-amino-1-(5''-phospho-D-ribosyl)-4-imidazolecarboxamide + L-Glutamine <=> D-erythro-1-(Imidazol-4-yl)glycerol 3-phosphate + 1-(5'-Phosphoribosyl)-5-amino-4-imidazolecarboxamide + L-Glutamate (R04558, EC 4.3.2.10). Catalysed by imidazole glycerol-phosphate synthase subunit HisF: Sph21_5148; imidazole glycerol-phosphate synthase subunit HisH: Sph21_5146.
Step 6: D-erythro-1-(Imidazol-4-yl)glycerol 3-phosphate <=> 3-(Imidazol-4-yl)-2-oxopropyl phosphate. D-erythro-1-(Imidazol-4-yl)glycerol 3-phosphate <=> 3-(Imidazol-4-yl)-2-oxopropyl phosphate + H2O (R03457, EC 4.2.1.19). Catalysed by imidazoleglycerol-phosphate dehydratase / histidinol-phosphatase: Sph21_5145.
Step 7: 3-(Imidazol-4-yl)-2-oxopropyl phosphate <=> L-Histidinol phosphate. L-Histidinol phosphate + 2-Oxoglutarate <=> 3-(Imidazol-4-yl)-2-oxopropyl phosphate + L-Glutamate (R03243, EC 2.6.1.9). Catalysed by histidinol-phosphate aminotransferase: Sph21_5144.
Step 8: L-Histidinol phosphate <=> L-Histidinol. L-Histidinol phosphate + H2O <=> L-Histidinol + Orthophosphate (R03013, EC 3.1.3.15). Catalysed by imidazoleglycerol-phosphate dehydratase / histidinol-phosphatase: Sph21_5145.
Step 9: L-Histidinol <=> L-Histidinal. L-Histidinol + NAD+ <=> L-Histidinal + NADH + H+ (R03012, EC 1.1.1.23). Catalysed by histidinol dehydrogenase: Sph21_5143.
Step 10: L-Histidinal <=> L-Histidine. L-Histidinal + H2O + NAD+ <=> L-Histidine + NADH + H+ (R01163, EC 1.1.1.23). Catalysed by histidinol dehydrogenase: Sph21_5143.

## Reaction sequence 9
Step 1: alpha-D-Glucose <=> alpha-D-Glucose 6-phosphate. ATP + alpha-D-Glucose <=> ADP + alpha-D-Glucose 6-phosphate (R01786, EC 2.7.1.2). Catalysed by glucokinase: Sph21_5117; glucokinase: Sph21_1910.
Step 2: alpha-D-Glucose 6-phosphate <=> D-Fructose 6-phosphate. Reaction R13199 (Sph21_0676), as in step 9 of reaction sequence 4.
Step 3: D-Fructose 6-phosphate <=> D-Fructose 1,6-bisphosphate. ATP + D-Fructose 6-phosphate <=> ADP + D-Fructose 1,6-bisphosphate (R00756, EC 2.7.1.11). Catalysed by 6-phosphofructokinase 1: Sph21_1062, Sph21_3894.
Step 4: D-Fructose 1,6-bisphosphate <=> Glycerone phosphate + D-Glyceraldehyde 3-phosphate (R01068, EC 4.1.2.13). Catalysed by fructose-bisphosphate aldolase, class II: Sph21_3994.
Step 5: Glycerone phosphate <=> D-Glyceraldehyde 3-phosphate. D-Glyceraldehyde 3-phosphate <=> Glycerone phosphate (R01015, EC 5.3.1.1). Catalysed by triosephosphate isomerase (TIM): Sph21_3045.
Step 6: D-Glyceraldehyde 3-phosphate <=> 3-Phospho-D-glyceroyl phosphate. D-Glyceraldehyde 3-phosphate + Orthophosphate + NAD+ <=> 3-Phospho-D-glyceroyl phosphate + NADH + H+ (R01061, EC 1.2.1.12). Catalysed by glyceraldehyde 3-phosphate dehydrogenase (phosphorylating): Sph21_0067, Sph21_3255, Sph21_3892, Sph21_5090.
Step 7: 3-Phospho-D-glyceroyl phosphate <=> 3-Phospho-D-glycerate. ATP + 3-Phospho-D-glycerate <=> ADP + 3-Phospho-D-glyceroyl phosphate (R01512, EC 2.7.2.3). Catalysed by phosphoglycerate kinase: Sph21_0066.
Step 8: 3-Phospho-D-glycerate <=> 2-Phospho-D-glycerate. 2-Phospho-D-glycerate <=> 3-Phospho-D-glycerate (R01518, EC 5.4.2.12). Catalysed by 2,3-bisphosphoglycerate-independent phosphoglycerate mutase: Sph21_2987.
Step 9: 2-Phospho-D-glycerate <=> Phosphoenolpyruvate. 2-Phospho-D-glycerate <=> Phosphoenolpyruvate + H2O (R00658, EC 4.2.1.11). Catalysed by enolase 1/2/3: Sph21_0335.
Step 10: Phosphoenolpyruvate <=> Pyruvate. ATP + Pyruvate <=> ADP + Phosphoenolpyruvate (R00200, EC 2.7.1.40). Catalysed by pyruvate kinase: Sph21_1354.

## Reaction sequence 10
Step 1: GTP <=> 2,5-Diamino-6-(5-phospho-D-ribosylamino)pyrimidin-4(3H)-one. GTP + 4 H2O <=> Formate + 2,5-Diamino-6-(5-phospho-D-ribosylamino)pyrimidin-4(3H)-one + 2 Orthophosphate (R00425, EC 3.5.4.25). Catalysed by 3,4-dihydroxy 2-butanone 4-phosphate synthase / GTP cyclohydrolase II: Sph21_0565.
Step 2: 2,5-Diamino-6-(5-phospho-D-ribosylamino)pyrimidin-4(3H)-one <=> 5-Amino-6-(5'-phosphoribosylamino)uracil. 2,5-Diamino-6-(5-phospho-D-ribosylamino)pyrimidin-4(3H)-one + H2O <=> 5-Amino-6-(5'-phosphoribosylamino)uracil + Ammonia (R03459, EC 3.5.4.26). Catalysed by diaminohydroxyphosphoribosylaminopyrimidine deaminase / 5-amino-6-(5-phosphoribosylamino)uracil reductase: Sph21_3390.
Step 3: 5-Amino-6-(5'-phosphoribosylamino)uracil <=> 5-Amino-6-(5'-phospho-D-ribitylamino)uracil. 5-Amino-6-(5'-phospho-D-ribitylamino)uracil + NADP+ <=> 5-Amino-6-(5'-phosphoribosylamino)uracil + NADPH + H+ (R03458, EC 1.1.1.193). Catalysed by diaminohydroxyphosphoribosylaminopyrimidine deaminase / 5-amino-6-(5-phosphoribosylamino)uracil reductase: Sph21_3390.
Step 4: 5-Amino-6-(5'-phospho-D-ribitylamino)uracil <=> 5-Amino-6-(1-D-ribitylamino)uracil. 5-Amino-6-(5'-phospho-D-ribitylamino)uracil + H2O <=> 5-Amino-6-(1-D-ribitylamino)uracil + Orthophosphate (R07280, EC 3.1.3.104). Catalysed by FMN hydrolase / 5-amino-6-(5-phospho-D-ribitylamino)uracil phosphatase: Sph21_2691.
Step 5: New starting compound: D-Ribulose 5-phosphate <=> L-3,4-Dihydroxybutan-2-one 4-phosphate. D-Ribulose 5-phosphate <=> L-3,4-Dihydroxybutan-2-one 4-phosphate + Formate (R07281, EC 4.1.99.12). Catalysed by 3,4-dihydroxy 2-butanone 4-phosphate synthase / GTP cyclohydrolase II: Sph21_0565.
Step 6: 5-Amino-6-(1-D-ribitylamino)uracil + L-3,4-Dihydroxybutan-2-one 4-phosphate <=> 6,7-Dimethyl-8-(D-ribityl)lumazine. 5-Amino-6-(1-D-ribitylamino)uracil + L-3,4-Dihydroxybutan-2-one 4-phosphate <=> 6,7-Dimethyl-8-(D-ribityl)lumazine + 2 H2O + Orthophosphate (R04457, EC 2.5.1.78). Catalysed by 6,7-dimethyl-8-ribityllumazine synthase: Sph21_5259.
Step 7: 6,7-Dimethyl-8-(D-ribityl)lumazine <=> Riboflavin. 2 6,7-Dimethyl-8-(D-ribityl)lumazine <=> Riboflavin + 5-Amino-6-(1-D-ribitylamino)uracil (R00066, EC 2.5.1.9). Catalysed by riboflavin synthase: Sph21_3897.
Step 8: Riboflavin <=> FMN. ATP + Riboflavin <=> ADP + FMN (R00549, EC 2.7.1.26). Catalysed by riboflavin kinase / FMN adenylyltransferase: Sph21_0551.
Step 9: FMN <=> FAD. ATP + FMN <=> Diphosphate + FAD (R00161, EC 2.7.7.2). Catalysed by riboflavin kinase / FMN adenylyltransferase: Sph21_0551.

## Reaction sequence 11
Step 1: D-Glyceraldehyde 3-phosphate + Pyruvate <=> 1-Deoxy-D-xylulose 5-phosphate. Pyruvate + D-Glyceraldehyde 3-phosphate <=> 1-Deoxy-D-xylulose 5-phosphate + CO2 (R05636, EC 2.2.1.7). Catalysed by 1-deoxy-D-xylulose-5-phosphate synthase: Sph21_1133.
Step 2: 1-Deoxy-D-xylulose 5-phosphate <=> 2-C-Methyl-D-erythritol 4-phosphate. 2-C-Methyl-D-erythritol 4-phosphate + NADP+ <=> 1-Deoxy-D-xylulose 5-phosphate + NADPH + H+ (R05688, EC 1.1.1.267). Catalysed by 1-deoxy-D-xylulose-5-phosphate reductoisomerase: Sph21_2919.
Step 3: 2-C-Methyl-D-erythritol 4-phosphate <=> 4-(Cytidine 5'-diphospho)-2-C-methyl-D-erythritol. 2-C-Methyl-D-erythritol 4-phosphate + CTP <=> 4-(Cytidine 5'-diphospho)-2-C-methyl-D-erythritol + Diphosphate (R05633, EC 2.7.7.60). Catalysed by 2-C-methyl-D-erythritol 4-phosphate cytidylyltransferase: Sph21_3992.
Step 4: 4-(Cytidine 5'-diphospho)-2-C-methyl-D-erythritol <=> 2-Phospho-4-(cytidine 5'-diphospho)-2-C-methyl-D-erythritol. 4-(Cytidine 5'-diphospho)-2-C-methyl-D-erythritol + ATP <=> 2-Phospho-4-(cytidine 5'-diphospho)-2-C-methyl-D-erythritol + ADP (R05634, EC 2.7.1.148). Catalysed by 4-diphosphocytidyl-2-C-methyl-D-erythritol kinase: Sph21_2977.
Step 5: 2-Phospho-4-(cytidine 5'-diphospho)-2-C-methyl-D-erythritol <=> 2-C-Methyl-D-erythritol 2,4-cyclodiphosphate. 2-Phospho-4-(cytidine 5'-diphospho)-2-C-methyl-D-erythritol <=> 2-C-Methyl-D-erythritol 2,4-cyclodiphosphate + CMP (R05637, EC 4.6.1.12). Catalysed by 2-C-methyl-D-erythritol 2,4-cyclodiphosphate synthase: Sph21_1631.
Step 6: 2-C-Methyl-D-erythritol 2,4-cyclodiphosphate <=> 1-Hydroxy-2-methyl-2-butenyl 4-diphosphate. 2-C-Methyl-D-erythritol 2,4-cyclodiphosphate + 2 Reduced ferredoxin <=> 1-Hydroxy-2-methyl-2-butenyl 4-diphosphate + H2O + 2 Oxidized ferredoxin (R08689, EC 1.17.7.1). Catalysed by (E)-4-hydroxy-3-methylbut-2-enyl-diphosphate synthase: Sph21_2204. Alternatively: 1-Hydroxy-2-methyl-2-butenyl 4-diphosphate + H2O + Oxidized flavodoxin <=> 2-C-Methyl-D-erythritol 2,4-cyclodiphosphate + Reduced flavodoxin (R10859, EC 1.17.7.3). Catalysed by (E)-4-hydroxy-3-methylbut-2-enyl-diphosphate synthase: Sph21_2204.
Step 7: 1-Hydroxy-2-methyl-2-butenyl 4-diphosphate <=> Isopentenyl diphosphate. 1-Hydroxy-2-methyl-2-butenyl 4-diphosphate + 2 Reduced ferredoxin + 2 H+ <=> Isopentenyl diphosphate + 2 Oxidized ferredoxin + H2O (R05884, EC 1.17.7.4). Catalysed by 4-hydroxy-3-methylbut-2-en-1-yl diphosphate reductase: Sph21_1072.
Step 8: Isopentenyl diphosphate <=> Dimethylallyl diphosphate (R01123, EC 5.3.3.2). Catalysed by isopentenyl-diphosphate Delta-isomerase: Sph21_3638.

## Reaction sequence 12
Step 1: L-Aspartate <=> 4-Phospho-L-aspartate. ATP + L-Aspartate <=> ADP + 4-Phospho-L-aspartate (R00480, EC 2.7.2.4). Catalysed by aspartate kinase: Sph21_3171, Sph21_4675; bifunctional aspartokinase / homoserine dehydrogenase 1: Sph21_1430.
Step 2: 4-Phospho-L-aspartate <=> L-Aspartate 4-semialdehyde. L-Aspartate 4-semialdehyde + Orthophosphate + NADP+ <=> 4-Phospho-L-aspartate + NADPH + H+ (R02291, EC 1.2.1.11). Catalysed by aspartate-semialdehyde dehydrogenase: Sph21_1075.
Step 3: L-Aspartate 4-semialdehyde <=> (2S,4S)-4-Hydroxy-2,3,4,5-tetrahydrodipicolinate. L-Aspartate 4-semialdehyde + Pyruvate <=> (2S,4S)-4-Hydroxy-2,3,4,5-tetrahydrodipicolinate + H2O (R10147, EC 4.3.3.7). Catalysed by 4-hydroxy-tetrahydrodipicolinate synthase: Sph21_0049, Sph21_2300, Sph21_4588.
Step 4: (2S,4S)-4-Hydroxy-2,3,4,5-tetrahydrodipicolinate <=> 2,3,4,5-Tetrahydrodipicolinate. 2,3,4,5-Tetrahydrodipicolinate + NAD+ + H2O <=> (2S,4S)-4-Hydroxy-2,3,4,5-tetrahydrodipicolinate + NADH + H+ (R04198, EC 1.17.1.8). Catalysed by 4-hydroxy-tetrahydrodipicolinate reductase: Sph21_0425. Alternatively: 2,3,4,5-Tetrahydrodipicolinate + NADP+ + H2O <=> (2S,4S)-4-Hydroxy-2,3,4,5-tetrahydrodipicolinate + NADPH + H+ (R04199, EC 1.17.1.8). Catalysed by 4-hydroxy-tetrahydrodipicolinate reductase: Sph21_0425.
Step 5: 2,3,4,5-Tetrahydrodipicolinate <=> LL-2,6-Diaminoheptanedioate. LL-2,6-Diaminoheptanedioate + 2-Oxoglutarate <=> 2,3,4,5-Tetrahydrodipicolinate + L-Glutamate + H2O (R07613, EC 2.6.1.83). Catalysed by LL-diaminopimelate aminotransferase: Sph21_1606.
Step 6: LL-2,6-Diaminoheptanedioate <=> meso-2,6-Diaminoheptanedioate (R02735, EC 5.1.1.7). Catalysed by diaminopimelate epimerase: Sph21_1106.
Step 7: meso-2,6-Diaminoheptanedioate <=> L-Lysine. meso-2,6-Diaminoheptanedioate <=> L-Lysine + CO2 (R00451, EC 4.1.1.20). Catalysed by diaminopimelate decarboxylase: Sph21_3172.

## Reaction sequence 13
Step 1: ADP <=> dADP. dADP + Thioredoxin disulfide + H2O <=> Thioredoxin + ADP (R02017, EC 1.17.4.1). Catalysed by ribonucleoside-diphosphate reductase alpha chain: Sph21_0339, Sph21_2913; ribonucleoside-diphosphate reductase beta chain: Sph21_0340, Sph21_2914.
Step 2: dADP <=> dATP. ATP + dADP <=> ADP + dATP (R01137, EC 2.7.4.6). Catalysed by nucleoside-diphosphate kinase: Sph21_1241.
Step 3: New starting compound: GDP <=> dGDP. dGDP + Thioredoxin disulfide + H2O <=> GDP + Thioredoxin (R02019, EC 1.17.4.1). Catalysed by ribonucleoside-diphosphate reductase alpha chain: Sph21_0339, Sph21_2913; ribonucleoside-diphosphate reductase beta chain: Sph21_0340, Sph21_2914.
Step 4: dGDP <=> dGTP. ATP + dGDP <=> ADP + dGTP (R01857, EC 2.7.4.6). Catalysed by nucleoside-diphosphate kinase: Sph21_1241.
Step 5: New starting compound: CDP <=> dCDP. dCDP + Thioredoxin disulfide + H2O <=> Thioredoxin + CDP (R02024, EC 1.17.4.1). Catalysed by ribonucleoside-diphosphate reductase alpha chain: Sph21_0339, Sph21_2913; ribonucleoside-diphosphate reductase beta chain: Sph21_0340, Sph21_2914.
Step 6: dCDP <=> dCTP. ATP + dCDP <=> ADP + dCTP (R02326, EC 2.7.4.6). Catalysed by nucleoside-diphosphate kinase: Sph21_1241.
Step 7: New starting compound: UDP <=> dUDP. dUDP + Thioredoxin disulfide + H2O <=> Thioredoxin + UDP (R02018, EC 1.17.4.1). Catalysed by ribonucleoside-diphosphate reductase alpha chain: Sph21_0339, Sph21_2913; ribonucleoside-diphosphate reductase beta chain: Sph21_0340, Sph21_2914.
Step 8: dUDP <=> dUTP. ATP + dUDP <=> ADP + dUTP (R02331, EC 2.7.4.6). Catalysed by nucleoside-diphosphate kinase: Sph21_1241.

## Reaction sequence 14
Step 1: Oxaloacetate <=> Phosphoenolpyruvate. ATP + Oxaloacetate <=> ADP + Phosphoenolpyruvate + CO2 (R00341, EC 4.1.1.49). Catalysed by phosphoenolpyruvate carboxykinase (ATP): Sph21_3016.
Step 2: Phosphoenolpyruvate <=> 2-Phospho-D-glycerate. Reaction R00658 (Sph21_0335), as in step 9 of reaction sequence 9.
Step 3: 2-Phospho-D-glycerate <=> 3-Phospho-D-glycerate. Reaction R01518 (Sph21_2987), as in step 8 of reaction sequence 9.
Step 4: 3-Phospho-D-glycerate <=> 3-Phospho-D-glyceroyl phosphate. Reaction R01512 (Sph21_0066), as in step 7 of reaction sequence 9.
Step 5: 3-Phospho-D-glyceroyl phosphate <=> D-Glyceraldehyde 3-phosphate. Reaction R01061 (Sph21_0067, Sph21_3255, Sph21_3892, Sph21_5090), as in step 6 of reaction sequence 9.
Step 6: D-Glyceraldehyde 3-phosphate <=> Glycerone phosphate. Reaction R01015 (Sph21_3045), as in step 5 of reaction sequence 9.
Step 7: Glycerone phosphate + D-Glyceraldehyde 3-phosphate <=> D-Fructose 1,6-bisphosphate. Reaction R01068 (Sph21_3994), as in step 4 of reaction sequence 9.
Step 8: D-Fructose 1,6-bisphosphate <=> D-Fructose 6-phosphate. D-Fructose 1,6-bisphosphate + H2O <=> D-Fructose 6-phosphate + Orthophosphate (R00762, EC 3.1.3.11). Catalysed by fructose-1,6-bisphosphatase I: Sph21_3143.

## Reaction sequence 15 (genes listed for only part of it)
Step 1: Oxaloacetate + Propanoyl-CoA <=> 2-Methylcitrate. 2-Methylcitrate + CoA <=> Propanoyl-CoA + Oxaloacetate + H2O (R00931, EC 2.3.3.5). Catalysed by 2-methylcitrate synthase: Sph21_4145.
Step 2: 2-Methylcitrate <=> 2-Methyl-trans-aconitate. Reaction R11263. No gene is listed for this step.
Step 3: 2-Methyl-trans-aconitate <=> (Z)-But-2-ene-1,2,3-tricarboxylate. Reaction R11264. No gene is listed for this step.
  Alternative to steps 2-3: 2-Methylcitrate <=> (Z)-But-2-ene-1,2,3-tricarboxylate. 2-Methylcitrate <=> (Z)-But-2-ene-1,2,3-tricarboxylate + H2O (R04424, EC 4.2.1.79). Catalysed by 2-methylcitrate dehydratase: Sph21_4146.
Step 4: (Z)-But-2-ene-1,2,3-tricarboxylate <=> (2S,3R)-3-Hydroxybutane-1,2,3-tricarboxylate. (2S,3R)-3-Hydroxybutane-1,2,3-tricarboxylate <=> (Z)-But-2-ene-1,2,3-tricarboxylate + H2O (R04425, EC 4.2.1.99). Catalysed by aconitate hydratase A / 2-methylisocitrate dehydratase: Sph21_0046, Sph21_2236.
Step 5: (2S,3R)-3-Hydroxybutane-1,2,3-tricarboxylate <=> Succinate. (2S,3R)-3-Hydroxybutane-1,2,3-tricarboxylate <=> Pyruvate + Succinate (R00409, EC 4.1.3.30). Catalysed by methylisocitrate lyase: Sph21_4144.
Step 6: Succinate <=> Fumarate. Reaction R02164 (Sph21_1404, Sph21_1403, Sph21_1405, Sph21_4874), as in step 8 of reaction sequence 2.
Step 7: Fumarate <=> (S)-Malate. Reaction R01082 (Sph21_1523), as in step 9 of reaction sequence 2.
Step 8: (S)-Malate <=> Oxaloacetate. Reaction R00342 (Sph21_3933), as in step 10 of reaction sequence 2. Alternatively: Reaction R00361 (Sph21_2252), as in step 10 of reaction sequence 2.

## Reaction sequence 16
Step 1: Chorismate <=> Anthranilate. Chorismate + Ammonia <=> Anthranilate + Pyruvate + H2O (R00985, EC 4.1.3.27). Catalysed by anthranilate synthase component I: Sph21_1506; anthranilate synthase component II: Sph21_1507. Alternatively: Chorismate + L-Glutamine <=> Anthranilate + Pyruvate + L-Glutamate (R00986, EC 4.1.3.27). Catalysed by anthranilate synthase component I: Sph21_1506; anthranilate synthase component II: Sph21_1507.
Step 2: Anthranilate <=> N-(5-Phospho-D-ribosyl)anthranilate. N-(5-Phospho-D-ribosyl)anthranilate + Diphosphate <=> Anthranilate + 5-Phospho-alpha-D-ribose 1-diphosphate (R01073, EC 2.4.2.18). Catalysed by anthranilate phosphoribosyltransferase: Sph21_3100.
Step 3: N-(5-Phospho-D-ribosyl)anthranilate <=> 1-(2-Carboxyphenylamino)-1-deoxy-D-ribulose 5-phosphate (R03509, EC 5.3.1.24). Catalysed by phosphoribosylanthranilate isomerase: Sph21_3101.
Step 4: 1-(2-Carboxyphenylamino)-1-deoxy-D-ribulose 5-phosphate <=> Indoleglycerol phosphate. 1-(2-Carboxyphenylamino)-1-deoxy-D-ribulose 5-phosphate <=> Indoleglycerol phosphate + CO2 + H2O (R03508, EC 4.1.1.48). Catalysed by indole-3-glycerol phosphate synthase: Sph21_1508.
Step 5: Indoleglycerol phosphate <=> L-Tryptophan. L-Serine + Indoleglycerol phosphate <=> L-Tryptophan + D-Glyceraldehyde 3-phosphate + H2O (R02722, EC 4.2.1.20). Catalysed by tryptophan synthase alpha chain: Sph21_3103; tryptophan synthase beta chain: Sph21_3102.

## Reaction sequence 17
Step 1: L-Aspartate <=> 4-Phospho-L-aspartate. Reaction R00480 (Sph21_3171, Sph21_4675, Sph21_1430), as in step 1 of reaction sequence 12.
Step 2: 4-Phospho-L-aspartate <=> L-Aspartate 4-semialdehyde. Reaction R02291 (Sph21_1075), as in step 2 of reaction sequence 12.
Step 3: L-Aspartate 4-semialdehyde <=> L-Homoserine. L-Homoserine + NAD+ <=> L-Aspartate 4-semialdehyde + NADH + H+ (R01773, EC 1.1.1.3). Catalysed by homoserine dehydrogenase: Sph21_3383; bifunctional aspartokinase / homoserine dehydrogenase 1: Sph21_1430. Alternatively: L-Homoserine + NADP+ <=> L-Aspartate 4-semialdehyde + NADPH + H+ (R01775, EC 1.1.1.3). Catalysed by homoserine dehydrogenase: Sph21_3383; bifunctional aspartokinase / homoserine dehydrogenase 1: Sph21_1430.
Step 4: L-Homoserine <=> O-Phospho-L-homoserine. ATP + L-Homoserine <=> ADP + O-Phospho-L-homoserine (R01771, EC 2.7.1.39). Catalysed by homoserine kinase: Sph21_1429.
Step 5: O-Phospho-L-homoserine <=> L-Threonine. O-Phospho-L-homoserine + H2O <=> L-Threonine + Orthophosphate (R01466, EC 4.2.3.1). Catalysed by threonine synthase: Sph21_1428.

## Reaction sequence 18
Step 1: Chorismate <=> 3-[(1-Carboxyvinyl)oxy]benzoate. Chorismate <=> 3-[(1-Carboxyvinyl)oxy]benzoate + H2O (R10666, EC 4.2.1.151). Catalysed by chorismate dehydratase: Sph21_3377.
Step 2: 3-[(1-Carboxyvinyl)oxy]benzoate <=> 6-Amino-6-deoxyfutalosine. S-Adenosyl-L-methionine + 3-[(1-Carboxyvinyl)oxy]benzoate + H2O <=> 6-Amino-6-deoxyfutalosine + L-Methionine + HCO3- (R10667, EC 2.5.1.120). Catalysed by aminodeoxyfutalosine synthase: Sph21_3379.
Step 3: 6-Amino-6-deoxyfutalosine <=> Futalosine. 6-Amino-6-deoxyfutalosine + H2O <=> Futalosine + Ammonia (R10695, EC 3.5.4.40). Catalysed by aminodeoxyfutalosine deaminase: Sph21_1139.
Step 4: Futalosine <=> Dehypoxanthine futalosine. Futalosine + H2O <=> Dehypoxanthine futalosine + Hypoxanthine (R08587, EC 3.2.2.26). Catalysed by futalosine hydrolase: Sph21_1320.
Step 5: Dehypoxanthine futalosine <=> Cyclic dehypoxanthine futalosine. Dehypoxanthine futalosine + S-Adenosyl-L-methionine <=> Cyclic dehypoxanthine futalosine + 5'-Deoxyadenosine + L-Methionine (R08588, EC 1.21.98.1). Catalysed by cyclic dehypoxanthinyl futalosine synthase: Sph21_3052.
Step 6: Cyclic dehypoxanthine futalosine <=> 1,4-Dihydroxy-6-naphthoate. Cyclic dehypoxanthine futalosine <=> 1,4-Dihydroxy-6-naphthoate + Glycerone (R08589, EC 4.1.99.29). Catalysed by 5,8-dihydroxy-2-naphthoate synthase: Sph21_1321.

## Reaction sequence 19
Step 1: IMP <=> Xanthosine 5'-phosphate. IMP + NAD+ + H2O <=> Xanthosine 5'-phosphate + NADH + H+ (R01130, EC 1.1.1.205). Catalysed by IMP dehydrogenase: Sph21_3644.
Step 2: Xanthosine 5'-phosphate <=> GMP. ATP + Xanthosine 5'-phosphate + Ammonia <=> AMP + Diphosphate + GMP (R01230, EC 6.3.5.2). Catalysed by GMP synthase (glutamine-hydrolysing): Sph21_2239. Alternatively: ATP + Xanthosine 5'-phosphate + L-Glutamine + H2O <=> AMP + Diphosphate + GMP + L-Glutamate (R01231, EC 6.3.5.2). Catalysed by GMP synthase (glutamine-hydrolysing): Sph21_2239.
Step 3: GMP <=> GDP. ATP + GMP <=> ADP + GDP (R00332, EC 2.7.4.8). Catalysed by guanylate kinase: Sph21_1513.
Step 4: GDP <=> GTP. ATP + GDP <=> ADP + GTP (R00330, EC 2.7.4.6). Catalysed by nucleoside-diphosphate kinase: Sph21_1241.

## Reaction sequence 20
Step 1: UMP <=> UDP. ATP + UMP <=> ADP + UDP (R00158, EC 2.7.4.22). Catalysed by uridylate kinase: Sph21_1043.
Step 2: UDP <=> UTP. ATP + UDP <=> ADP + UTP (R00156, EC 2.7.4.6). Catalysed by nucleoside-diphosphate kinase: Sph21_1241.
Step 3: UTP <=> CTP. ATP + UTP + Ammonia <=> ADP + Orthophosphate + CTP (R00571, EC 6.3.4.2). Catalysed by CTP synthase: Sph21_3519. Alternatively: ATP + UTP + L-Glutamine + H2O <=> ADP + Orthophosphate + CTP + L-Glutamate (R00573, EC 6.3.4.2). Catalysed by CTP synthase: Sph21_3519.
Step 4: CTP <=> CDP. ATP + CDP <=> ADP + CTP (R00570, EC 2.7.4.6). Catalysed by nucleoside-diphosphate kinase: Sph21_1241.

## Reaction sequence 21
Step 1: L-Valine <=> 3-Methyl-2-oxobutanoic acid. Reaction R01214 (Sph21_0743, Sph21_3549), as in step 5 of reaction sequence 5.
Step 2: 3-Methyl-2-oxobutanoic acid <=> 2-Dehydropantoate. 5,10-Methylenetetrahydrofolate + 3-Methyl-2-oxobutanoic acid + H2O <=> Tetrahydrofolate + 2-Dehydropantoate (R01226, EC 2.1.2.11). Catalysed by 3-methyl-2-oxobutanoate hydroxymethyltransferase: Sph21_0317.
Step 3: 2-Dehydropantoate <=> (R)-Pantoate. (R)-Pantoate + NADP+ <=> 2-Dehydropantoate + NADPH + H+ (R02472, EC 1.1.1.169). Catalysed by 2-dehydropantoate 2-reductase: Sph21_4591.
Step 4: New starting compound: L-Aspartate <=> beta-Alanine. L-Aspartate <=> beta-Alanine + CO2 (R00489, EC 4.1.1.11). Catalysed by aspartate 1-decarboxylase: Sph21_1637.
Step 5: (R)-Pantoate + beta-Alanine <=> Pantothenate. ATP + (R)-Pantoate + beta-Alanine <=> AMP + Diphosphate + Pantothenate (R02473, EC 6.3.2.1). Catalysed by pantoate--beta-alanine ligase: Sph21_1636.

## Reaction sequence 22
Step 1: Pantothenate <=> D-4'-Phosphopantothenate. ATP + Pantothenate <=> ADP + D-4'-Phosphopantothenate (R03018, EC 2.7.1.33). Catalysed by type I pantothenate kinase: Sph21_3443.
Step 2: D-4'-Phosphopantothenate <=> (R)-4'-Phosphopantothenoyl-L-cysteine. CTP + D-4'-Phosphopantothenate + L-Cysteine <=> CMP + Diphosphate + (R)-4'-Phosphopantothenoyl-L-cysteine (R04231, EC 6.3.2.5). Catalysed by phosphopantothenoylcysteine decarboxylase / phosphopantothenate---cysteine ligase: Sph21_1762.
Step 3: (R)-4'-Phosphopantothenoyl-L-cysteine <=> Pantetheine 4'-phosphate. (R)-4'-Phosphopantothenoyl-L-cysteine <=> Pantetheine 4'-phosphate + CO2 (R03269, EC 4.1.1.36). Catalysed by phosphopantothenoylcysteine decarboxylase / phosphopantothenate---cysteine ligase: Sph21_1762.
Step 4: Pantetheine 4'-phosphate <=> Dephospho-CoA. ATP + Pantetheine 4'-phosphate <=> Diphosphate + Dephospho-CoA (R03035, EC 2.7.7.3). Catalysed by pantetheine-phosphate adenylyltransferase: Sph21_3153.
Step 5: Dephospho-CoA <=> CoA. ATP + Dephospho-CoA <=> ADP + CoA (R00130, EC 2.7.1.24). Catalysed by dephospho-CoA kinase: Sph21_4003.

## Reaction sequence 23
Step 1: Pimeloyl-[acyl-carrier protein] <=> 8-Amino-7-oxononanoate. Pimeloyl-[acyl-carrier protein] + L-Alanine <=> 8-Amino-7-oxononanoate + Acyl-carrier protein + CO2 (R10124, EC 2.3.1.47). Catalysed by 8-amino-7-oxononanoate synthase: Sph21_3313.
Step 2: New starting compound: Pimeloyl-CoA <=> 8-Amino-7-oxononanoate. Pimeloyl-CoA + L-Alanine <=> 8-Amino-7-oxononanoate + CoA + CO2 (R03210, EC 2.3.1.47). Catalysed by 8-amino-7-oxononanoate synthase: Sph21_3313.
Step 3: 8-Amino-7-oxononanoate <=> 7,8-Diaminononanoate. S-Adenosyl-L-methionine + 8-Amino-7-oxononanoate <=> S-Adenosyl-4-methylthio-2-oxobutanoate + 7,8-Diaminononanoate (R03231, EC 2.6.1.62). Catalysed by adenosylmethionine---8-amino-7-oxononanoate aminotransferase: Sph21_3316.
Step 4: 7,8-Diaminononanoate <=> Dethiobiotin. ATP + 7,8-Diaminononanoate + CO2 <=> ADP + Orthophosphate + Dethiobiotin (R03182, EC 6.3.3.3). Catalysed by dethiobiotin synthetase: Sph21_3314.
Step 5: Dethiobiotin <=> Biotin. Dethiobiotin + Sulfur donor + 2 S-Adenosyl-L-methionine + 2 e- + 2 H+ <=> Biotin + 2 L-Methionine + 2 5'-Deoxyadenosine (R01078, EC 2.8.1.6). Catalysed by biotin synthase: Sph21_3315.

## Reaction sequence 24
Step 1: D-Galacturonate <=> D-Tagaturonate (R01983, EC 5.3.1.12). Catalysed by glucuronate isomerase: Sph21_0575, Sph21_2894.
Step 2: D-Tagaturonate <=> D-Altronate. D-Altronate + NAD+ <=> D-Tagaturonate + NADH + H+ (R02555, EC 1.1.1.58). Catalysed by tagaturonate reductase: Sph21_2892.
Step 3: D-Altronate <=> 2-Dehydro-3-deoxy-D-gluconate. D-Altronate <=> 2-Dehydro-3-deoxy-D-gluconate + H2O (R01540, EC 4.2.1.7). Catalysed by altronate hydrolase: Sph21_0622, Sph21_2893.
Step 4: 2-Dehydro-3-deoxy-D-gluconate <=> 2-Dehydro-3-deoxy-6-phospho-D-gluconate. ATP + 2-Dehydro-3-deoxy-D-gluconate <=> ADP + 2-Dehydro-3-deoxy-6-phospho-D-gluconate (R01541, EC 2.7.1.45). Catalysed by 2-dehydro-3-deoxygluconokinase: Sph21_0578.
Step 5: 2-Dehydro-3-deoxy-6-phospho-D-gluconate <=> Pyruvate + D-Glyceraldehyde 3-phosphate. 2-Dehydro-3-deoxy-6-phospho-D-gluconate <=> D-Glyceraldehyde 3-phosphate + Pyruvate (R05605, EC 4.1.2.14). Catalysed by 2-dehydro-3-deoxyphosphogluconate aldolase / (4S)-4-hydroxy-2-oxoglutarate aldolase: Sph21_0579, Sph21_4580.

## Reaction sequence 25
Step 1: L-Methionine <=> S-Adenosyl-L-methionine. Orthophosphate + Diphosphate + S-Adenosyl-L-methionine <=> ATP + L-Methionine + H2O (R00177, EC 2.5.1.6). Catalysed by S-adenosylmethionine synthetase: Sph21_1577.
Step 2: S-Adenosyl-L-methionine <=> S-Adenosyl-L-homocysteine. S-Adenosyl-L-methionine + DNA cytosine <=> S-Adenosyl-L-homocysteine + 5-Methylcytosine in DNA (R04858, EC 2.1.1.37). Catalysed by DNA (cytosine-5)-methyltransferase 1: Sph21_0901, Sph21_3497.
Step 3: S-Adenosyl-L-homocysteine <=> L-Homocysteine. S-Adenosyl-L-homocysteine + H2O <=> Adenosine + L-Homocysteine (R00192, EC 3.13.2.1). Catalysed by adenosylhomocysteinase: Sph21_1238.
Step 4: L-Serine + L-Homocysteine <=> L-Cystathionine. L-Serine + L-Homocysteine <=> L-Cystathionine + H2O (R01290, EC 4.2.1.22). Catalysed by cystathionine beta-synthase: Sph21_2928.

## Reaction sequence 26
Step 1: IMP <=> N6-(1,2-Dicarboxyethyl)-AMP. GTP + IMP + L-Aspartate <=> GDP + Orthophosphate + N6-(1,2-Dicarboxyethyl)-AMP (R01135, EC 6.3.4.4). Catalysed by adenylosuccinate synthase: Sph21_2993, Sph21_4725.
Step 2: N6-(1,2-Dicarboxyethyl)-AMP <=> AMP. N6-(1,2-Dicarboxyethyl)-AMP <=> Fumarate + AMP (R01083, EC 4.3.2.2). Catalysed by adenylosuccinate lyase: Sph21_3621.
Step 3: AMP <=> ADP. ATP + AMP <=> 2 ADP (R00127, EC 2.7.4.3). Catalysed by adenylate kinase: Sph21_0074.
Step 4: ADP <=> ATP. ATP + NDP <=> ADP + Nucleoside triphosphate (R00331, EC 2.7.4.6). Catalysed by nucleoside-diphosphate kinase: Sph21_1241.

## Reaction sequence 27
Step 1: D-Ribulose 5-phosphate <=> D-Arabinose 5-phosphate. D-Arabinose 5-phosphate <=> D-Ribulose 5-phosphate (R01530, EC 5.3.1.13). Catalysed by arabinose-5-phosphate isomerase: Sph21_3363.
Step 2: D-Arabinose 5-phosphate <=> 3-Deoxy-D-manno-octulosonate 8-phosphate. 3-Deoxy-D-manno-octulosonate 8-phosphate + Orthophosphate <=> Phosphoenolpyruvate + D-Arabinose 5-phosphate + H2O (R03254, EC 2.5.1.55). Catalysed by 2-dehydro-3-deoxyphosphooctonate aldolase (KDO 8-P synthase): Sph21_3365.
Step 3: 3-Deoxy-D-manno-octulosonate 8-phosphate <=> 3-Deoxy-D-manno-octulosonate. 3-Deoxy-D-manno-octulosonate 8-phosphate + H2O <=> 3-Deoxy-D-manno-octulosonate + Orthophosphate (R03350, EC 3.1.3.45). Catalysed by 3-deoxy-D-manno-octulosonate 8-phosphate phosphatase (KDO 8-P phosphatase): Sph21_3140.
Step 4: 3-Deoxy-D-manno-octulosonate <=> CMP-3-deoxy-D-manno-octulosonate. CTP + 3-Deoxy-D-manno-octulosonate <=> Diphosphate + CMP-3-deoxy-D-manno-octulosonate (R03351, EC 2.7.7.38). Catalysed by 3-deoxy-manno-octulosonate cytidylyltransferase (CMP-KDO synthetase): Sph21_3514.

## Reaction sequence 28
Step 1: L-Histidine <=> Urocanate. L-Histidine <=> Urocanate + Ammonia (R01168, EC 4.3.1.3). Catalysed by histidine ammonia-lyase: Sph21_3303.
Step 2: Urocanate <=> 4-Imidazolone-5-propanoate. 4-Imidazolone-5-propanoate <=> Urocanate + H2O (R02914, EC 4.2.1.49). Catalysed by urocanate hydratase: Sph21_3302.

The pathway described above: Metabolic pathways - Sphingobacterium sp. 21
KEGG pathway shg01100
